"Arginine and proline metabolism" in an organism or community that the file does not name
Subsystem of iPfu, Genome-scale metabolic model of Pyrococcus furiosus Strain DSM 3638 (zhanglab/GEM-iPfu), a genome-scale metabolic model of an organism or community that the file does not name. It holds 6 reactions and 6 genes.

reaction | equation | compartment | EC | gene rule | PMID
R00135: proline aminopeptidase | H2O + proline dipeptide <=> L-Proline (Pro-L) + Proteinogenic amino acid | cytosol | 3.4.11.5 | PF0747 | -
R01248: Proline dehydrogenase (ProDH) | NAD + L-Proline (Pro-L) <=> NADH + Proton (H+) + (S)-1-Pyrroline-5-carboxylate (P5C) | cytosol | 1.5.1.2 | PF1246 and PF1795 | 29352105, 15064976
R03314: non-enzymatic reaction from C01165 to C03912 | L-Glutamate 5-semialdehyde (Gsa) <=> H2O + (S)-1-Pyrroline-5-carboxylate (P5C) | cytosol | - | - | 29352105
R00551: Arginase | H2O + L-Arginine (Arg-L) => L-Ornithine (Orn) + Urea | cytosol | 3.5.3.1 | PF0499 | 18702616
R00667: L-ornithine:omega-aminotransferase (OrnAT) | 2-Oxoglutarate (Akg) + L-Ornithine (Orn) <=> L-Glutamic acid (Glu-L) + L-Glutamate 5-semialdehyde (Gsa) | cytosol | 2.6.1.19 | PF1421 | 29352105
R03180: 4-Guanidinobutanamide amidohydrolase | H2O + 4-Guanidinobutanamide <=> Ammonia + 4-Guanidinobutanoate | cytosol | 3.5.1.4 | PF1099 | -

Genes: PF0747, PF0499, PF1421, PF1246, PF1795, PF1099